One subsystem of KBase model GCF_000008765.1, a genome-scale metabolic model of Clostridium acetobutylicum ATCC 824: 3 reactions and 7 genes.
The model file names no subsystems; reactions are grouped by the subsystem or pathway that their identifiers have in BiGG, VMH, KEGG or MetaCyc, so a group may be only a fragment of its pathway.

1. Lactose galactohydrolase, EC 3.2.1.108, 3.2.1.23
   H2O + LACT <=> D-Glucose + Galactose  (cytosol)
   Genes: CA_C2514

2. D-Mannitol-1-phosphate:NAD+ 5-oxidoreductase, EC 1.1.1.17
   NAD + D-mannitol-1-phosphate <=> NADH + H+ + D-fructose-6-phosphate  (cytosol)
   Genes: CA_C0157

3. Arbutin 6-phosphate glucohydrolase, EC 3.2.1.86
   H2O + Arbutin-6P <=> D-glucose-6-phosphate + Quinol  (cytosol)
   Genes: CA_P0010 and CA_C1084 and CA_C1405 and CA_C1408 and CA_C0743

Genes: CA_C2514, CA_C0157, CA_P0010, CA_C1084, CA_C1405, CA_C1408, CA_C0743

Subsystem: Alternate Carbon Metabolism